One subsystem of Path2Models BMID000000140756, a genome-scale metabolic model of Bacteriovorax marinus (strain ATCC BAA-682 / DSM 15412 / SJ): 14 reactions and 8 genes.
The model assigns no subsystems; reactions are grouped by the KEGG pathway of their KEGG reaction, so a group may be only a fragment of its pathway. Arrows are two-way because the pipeline did not curate directions.

- (S)-2-hydroxy-2-ethyl-3-oxobutanoate <=> (R)-3-hydroxy-3-methyl-2-oxopentanoate in the intracellular. (S)-2-Aceto-2-hydroxybutanoate:NADP+ oxidoreductase (isomerizing) (EC 1.1.1.86, 5.4.99.3), encoded by BMS_0609. KEGG R05069.
- H(+) + (R)-3-hydroxy-3-methyl-2-oxopentanoate + NADPH <=> (2R,3R)-2,3-dihydroxy-3-methylpentanoate + NADP(+) in the intracellular. (R)-2,3-Dihydroxy-3-methylpentanoate:NADP+ oxidoreductase (isomerizing) (EC 1.1.1.86), encoded by BMS_0609. KEGG R05068.
- H(+) + 3-hydroxy-3-methyl-2-oxobutanoate + NADPH <=> NADP(+) + 2,3-dihydroxy-3-methylbutanoate in the intracellular. (R)-2,3-Dihydroxy-3-methylbutanoate:NADP+ oxidoreductase (isomerizing) (EC 1.1.1.86), encoded by BMS_0609. KEGG R04440.
- 2,3-dihydroxy-3-methylbutanoate <=> H2O + 3-methyl-2-oxobutanoate in the intracellular. 2,3-Dihydroxy-3-methylbutanoate hydro-lyase (EC 4.2.1.9), no gene assigned. KEGG R01209, R04441.
- 3-methyl-2-oxobutanoate + L-glutamate <=> L-valine zwitterion + 2-oxoglutarate in the intracellular. L-Valine:2-oxoglutarate aminotransferase (EC 2.6.1.42, 2.6.1.6), encoded by BMS_0610 or BMS_2294 or BMS_2509 or BMS_3181 or MetaCyc_GJBX_2384_MONOMER. KEGG R01214.
- 2-oxoglutarate + L-isoleucine zwitterion <=> (S)-3-methyl-2-oxovalerate + L-glutamate in the intracellular. L-Isoleucine:2-oxoglutarate aminotransferase (EC 2.6.1.42, 2.6.1.67), encoded by BMS_0610 or BMS_2294 or BMS_2509 or BMS_3181 or MetaCyc_GJBX_2384_MONOMER. KEGG R02199.
- H2O + L-isoleucine zwitterion + NAD(+) <=> H(+) + NADH(2-) + NH4(+) + (S)-3-methyl-2-oxovalerate in the intracellular. L-Isoleucine:NAD+ oxidoreductase(deaminating) (EC 1.4.1.9), encoded by BMS_3181 or BMS_0610 or BMS_2294 or BMS_2509. KEGG R02196.
- H(+) + NADH(2-) + NH4(+) + 4-methyl-2-oxopentanoate <=> L-leucine zwitterion + H2O + NAD(+) in the intracellular. L-leucine:NAD+ oxidoreductase (deaminating) (EC 1.4.1.9), encoded by BMS_3181 or BMS_0610 or BMS_2294 or BMS_2509 or MetaCyc_GJBX_3025_MONOMER. KEGG R01088.
- 4-methyl-2-oxopentanoate + L-glutamate <=> L-leucine zwitterion + 2-oxoglutarate in the intracellular. L-Leucine:2-oxoglutarate aminotransferase (EC 2.6.1.42, 2.6.1.6, 2.6.1.67), encoded by BMS_0610 or BMS_2294 or BMS_2509 or BMS_3181 or MetaCyc_GJBX_2384_MONOMER. KEGG R01090.
- H(+) + NADH(2-) + NH4(+) + 3-methyl-2-oxobutanoate <=> L-valine zwitterion + H2O + NAD(+) in the intracellular. L-Valine:NAD+ oxidoreductase(deaminating) (EC 1.4.1.23, 1.4.1.9), encoded by BMS_3181 or BMS_0610 or BMS_2294 or BMS_2509. KEGG R01434.
- 3-methyl-2-oxobutanoate + L-alanine zwitterion <=> L-valine zwitterion + pyruvate in the intracellular. L-Valine:pyruvate aminotransferase (EC 2.6.1.66), encoded by BMS_0610 or BMS_2294 or BMS_2509 or BMS_3181. KEGG R01215.
- H(+) + 2 pyruvate <=> CO(2) + 2-acetyllactate in the intracellular. pyruvate:pyruvate acetaldehydetransferase (decarboxylating) (EC 2.2.1.6, 4.1.3.18), no gene assigned. KEGG R00006, R00226.
- 3-hydroxy-3-methyl-2-oxobutanoate <=> 2-acetyllactate in the intracellular. 2-Acetolactate methylmutase (EC 1.1.1.86, 5.4.99.3), encoded by BMS_0609. KEGG R03052, R05071.
- NH4(+) + 2-oxobutanoate <=> L-threonine zwitterion in the intracellular. L-threonine ammonia-lyase (2-oxobutanoate-forming) (EC 4.3.1.19), encoded by BMS_0961. KEGG R00996.

Subsystem: Valine, leucine and isoleucine biosynthesis